KBase model GCF_000017865.1: Fatty Acid Degradation
Organism: Pseudothermotoga lettingae TMO
3 reactions and 1 gene.
The model file names no subsystems; reactions are grouped by the subsystem or pathway that their identifiers have in BiGG, VMH, KEGG or MetaCyc, so a group may be only a fragment of its pathway.

reaction | equation | compartment | EC | gene rule | PMID
rxn00178_c0: Acetyl-CoA:acetyl-CoA C-acetyltransferase | 2 Acetyl-CoA <-> CoA + Acetoacetyl-CoA | cytosol | 2.3.1.9 | TLET_RS08000 | -
rxn09471_c0: Fatty acid oxidation (double bond on odd num. carbon), peroxisomal | 6 NADH + 7 Acetyl-CoA + 5 H2O2 + 7 H+ -> 6 H2O + 6 NAD + 5 O2 + 6 CoA + Tetradecenoyl-CoA | cytosol | - | - | -
rxn09467_c0: Fatty acid oxidation (double bond on odd num. carbon), peroxisomal | 8 NADH + 9 Acetyl-CoA + 7 H2O2 + 9 H+ -> 8 H2O + 8 NAD + 7 O2 + 8 CoA + Octadecenoyl-CoA | cytosol | - | - | -